Generated by homology with MetaCyc database (JunGeng/Microbiota-D3): pyrimidine deoxyribonucleotides de novo biosynthesis IV
Organism: Coprococcus eutactus ATCC 27759
4 reactions and 3 genes.

reaction | equation | compartment | EC | gene rule | PMID
DCDPKIN-RXN: dCDP kinase | ATP + dCDP → ADP + dCTP | system | 2.7.4.6 | NQ536_RS10410 | -
THYMIDYLATESYN-RXN: dTMP synthase;thymidylate synthase;5,10-methylenetetrahydrofolate:dUMP C-methyltransferase | dUMP + (-)CH2H4folate → DIHYDROFOLATE-GLU-N + dTMP | system | 2.1.1.45 | thyA | -
DTMPKI-RXN: thymidylate kinase;dTMP kinase | ATP + dTMP → ADP + dTDP | system | 2.7.4.12, 2.7.4.13, 2.7.4.9 | tmk | -
DTDPKIN-RXN: dTDP kinase | ATP + dTDP → ADP + dTTP | system | 2.7.4.6 | NQ536_RS10410 | -

Genes: tmk, NQ536_RS10410, thyA